One subsystem of GCA_023347275.1 (dienerlab/2026_strain_course), a genome-scale metabolic model of an organism or community that the file does not name: 6 reactions and 6 genes.

reaction | equation | compartment | EC | gene rule | PMID
diphosphate:D-fructose-6-phosphate 1-phosphotransferase | PPi + D-fructose-6-phosphate -> Phosphate + H+ + D-fructose-1,6-bisphosphate | cytosol | 2.7.1.90 | CP094468_1_1251 or CP094468_1_1398 or CP094468_1_1399 or CP094468_1_2064 | -
D-fructose-1,6-bisphosphate D-glyceraldehyde-3-phosphate-lyase (glycerone-phosphate-forming) | D-fructose-1,6-bisphosphate <-> Glycerone-phosphate + Glyceraldehyde3-phosphate | cytosol | 4.1.2.13 | CP094468_1_2177 or CP094468_1_716 | -
Sedoheptulose 1,7-bisphosphate D-glyceraldehyde-3-phosphate-lyase | Sedoheptulose 1,7-bisphosphate <-> Glycerone-phosphate + D-Erythrose4-phosphate | cytosol | 4.1.2.13 | CP094468_1_2177 or CP094468_1_716 | -
D-Fructose 1-phosphate D-glyceraldehyde-3-phosphate-lyase | D-fructose-1-phosphate <-> Glycerone-phosphate + D-Glyceraldehyde | cytosol | 4.1.2.13 | CP094468_1_2177 or CP094468_1_716 | -
beta-D-fructose-1,6-bisphosphate D-glyceraldehyde-3-phosphate-lyase (glycerone-phosphate-forming) | 1,6-di-O-phosphonato-beta-D-fructofuranose <-> Glycerone-phosphate + Glyceraldehyde3-phosphate | cytosol | 4.1.2.13 | CP094468_1_2177 or CP094468_1_716 | -
diphosphate:beta-D-fructose-6-phosphate 1-phosphotransferase | PPi + 6-O-phosphonato-beta-D-fructofuranose -> Phosphate + H+ + 1,6-di-O-phosphonato-beta-D-fructofuranose | cytosol | 2.7.1.90 | CP094468_1_1251 or CP094468_1_1398 or CP094468_1_1399 or CP094468_1_2064 | -

Subsystem: pentose phosphate pathway (non-oxidative branch) II